Purine and Pyrimidine Biosynthesis in an organism or community that the file does not name
Subsystem of ModelinRefCondition_pre6a (SystemsBioinformatics/cbmpy), a genome-scale metabolic model of an organism or community that the file does not name. It holds 17 reactions.
The model file names no subsystems; reactions are grouped by the subsystem or pathway that their identifiers have in BiGG, VMH, KEGG or MetaCyc, so a group may be only a fragment of its pathway.

reaction | equation | compartment | EC | gene rule | PMID
CTP synthase (glutamine) | ATP + H2O + L-Glutamine + UTP => ADP + 2 H+ + Phosphate + L-Glutamate + CTP | cytosol | 6.3.4.2 | - | -
aspartate carbamoyltransferase | L-Aspartate + Carbamoyl phosphate => H+ + Phosphate + N-Carbamoyl-L-aspartate | cytosol | 2.1.3.2 | - | -
dihydroorotase | H2O + (S)-Dihydroorotate <=> H+ + N-Carbamoyl-L-aspartate | cytosol | 3.5.2.3 | - | -
adenylosuccinate lyase | (S)-2-[5-Amino-1-(5-phospho-D-ribosyl)imidazole-4-carboxamido]succinate <=> 5-Amino-1-(5-Phospho-D-ribosyl)imidazole-4-carboxamide + Fumarate | cytosol | 4.3.2.2 | - | -
phosphoribosylaminoimidazolecarboxamide formyltransferase | 5-Amino-1-(5-Phospho-D-ribosyl)imidazole-4-carboxamide + 10-Formyltetrahydrofolate <=> 5-Formamido-1-(5-phospho-D-ribosyl)imidazole-4-carboxamide + 5,6,7,8-Tetrahydrofolate | cytosol | 2.1.2.3 | - | -
IMP cyclohydrolase | H2O + IMP <=> 5-Formamido-1-(5-phospho-D-ribosyl)imidazole-4-carboxamide | cytosol | 2.1.2.3, 3.5.4.10 | - | -
phosphoribosylglycinamide formyltransferase | 10-Formyltetrahydrofolate + N1-(5-Phospho-D-ribosyl)glycinamide <=> H+ + 5,6,7,8-Tetrahydrofolate + N2-Formyl-N1-(5-phospho-D-ribosyl)glycinamide | cytosol | 2.1.2.2 | - | -
phosphoribosylformylglycinamidine synthase | ATP + H2O + L-Glutamine + N2-Formyl-N1-(5-phospho-D-ribosyl)glycinamide => ADP + H+ + Phosphate + L-Glutamate + 2-(Formamido)-N1-(5-phospho-D-ribosyl)acetamidine | cytosol | 6.3.5.3 | - | -
phosphoribosylaminoimidazole synthase | ATP + 2-(Formamido)-N1-(5-phospho-D-ribosyl)acetamidine => ADP + 2 H+ + Phosphate + 5-amino-1-(5-phospho-D-ribosyl)imidazole | cytosol | 6.3.3.1 | - | -
adenylsuccinate lyase | N6-(1,2-Dicarboxyethyl)-AMP <=> AMP + Fumarate | cytosol | 4.3.2.2 | - | -
IMP dehydrogenase | NAD+ + H2O + IMP => H+ + NADH + Xanthosine 5'-phosphate | cytosol | 1.1.1.205 | - | -
GMP synthase | ATP + Ammonium + Xanthosine 5'-phosphate => 2 H+ + Diphosphate + AMP + GMP | cytosol | 6.3.5.2 | - | -
GMP synthase | ATP + H2O + L-Glutamine + Xanthosine 5'-phosphate => 2 H+ + Diphosphate + L-Glutamate + AMP + GMP | cytosol | 6.3.5.2 | - | -
adenylosuccinate synthase | GTP + L-Aspartate + IMP => 2 H+ + Phosphate + N6-(1,2-Dicarboxyethyl)-AMP + GDP | cytosol | 6.3.4.4 | - | -
orotidine-5'-phosphate decarboxylase | H+ + Orotidine 5'-phosphate => CO2 + UMP | cytosol | 4.1.1.23 | - | -
orotate phosphoribosyltransferase | Diphosphate + Orotidine 5'-phosphate <=> 5-Phospho-alpha-D-ribose 1-diphosphate + Orotate | cytosol | 2.4.2.10 | - | -
glutamine phosphoribosyldiphosphate amidotransferase | H2O + L-Glutamine + 5-Phospho-alpha-D-ribose 1-diphosphate => Diphosphate + L-Glutamate + 5-Phospho-beta-D-ribosylamine | cytosol | 2.4.2.14 | - | -